778 (emmaatlls/git_repository_emma): Selenoamino acid metabolism
Organism: an organism or community that the file does not name
4 reactions and 4 genes.
The model file names no subsystems; reactions are grouped by the subsystem or pathway that their identifiers have in BiGG, VMH, KEGG or MetaCyc, so a group may be only a fragment of its pathway.

- ATP + H+ + Selenate → Adenylylselenate + Diphosphate in the cytosol. Selenate adenylyltransferase (EC 2.7.7.4), encoded by (CMBLPF_01129 and CMBLPF_05800) or (CMBLPF_05799 and CMBLPF_05800). MetaNetX MNXR104310.
- Adenylylselenate + ATP → 3'-Phosphoadenylylselenate + ADP + H+ in the cytosol. Adenylyl-selenate kinase (EC 2.7.1.25), encoded by CMBLPF_05799 and CMBLPF_05800. MetaNetX MNXR95491.
- O-Acetyl-L-serine + Selenide → Acetate + Selenocysteine in the cytosol. O3-Acetyl-L-serine acetate-lyase (adding hydrogen sulfide), cytosol (EC 2.5.1.47), no gene assigned. KEGG R03601; MetaNetX MNXR95414.
- NADPH + Selenocysteine → L-Alanine + NADP+ + Selenide in the cytosol. Selenocysteine lyase (nadph), encoded by CMBLPF_02236. MetaNetX MNXR104313.

Genes: CMBLPF_05799, CMBLPF_05800, CMBLPF_01129, CMBLPF_02236